A KEGG organism pathway
Organism: Tenacibaculum vairaonense (Prokaryotes > Bacteria > Bacteroidota > Tenacibaculum)
Genes are placed on KEGG's reference pathway by orthology. The organism may not use every step.
Only part of this genome's gene assignments is listed here.

Reaction sequence 1 (genes listed for only part of it):
1. D-Ribulose 5-phosphate => D-Arabinose 5-phosphate. Reaction R01530.
2. D-Arabinose 5-phosphate => 3-Deoxy-D-manno-octulosonate 8-phosphate. 3-Deoxy-D-manno-octulosonate 8-phosphate + Orthophosphate <=> Phosphoenolpyruvate + D-Arabinose 5-phosphate + H2O (R03254, EC 2.5.1.55). Catalysed by 2-dehydro-3-deoxyphosphooctonate aldolase (KDO 8-P synthase): kdsA (T19A02B_2137).
3. 3-Deoxy-D-manno-octulosonate 8-phosphate => 3-Deoxy-D-manno-octulosonate. Reaction R03350.
4. 3-Deoxy-D-manno-octulosonate => CMP-3-deoxy-D-manno-octulosonate. CTP + 3-Deoxy-D-manno-octulosonate <=> Diphosphate + CMP-3-deoxy-D-manno-octulosonate (R03351, EC 2.7.7.38). Catalysed by 3-deoxy-manno-octulosonate cytidylyltransferase (CMP-KDO synthetase): kdsB (T19A02B_0387).

Reaction sequence 2 (genes listed for only part of it):
1. UDP-N-acetyl-alpha-D-glucosamine => UDP-N-acetyl-2-amino-2-deoxy-D-glucuronate. Reaction R00421.
2. UDP-N-acetyl-2-amino-2-deoxy-D-glucuronate <=> UDP-N-acetyl-D-galactosaminuronic acid (R08706, EC 5.1.3.45). Catalysed by UDP-N-acetylglucosamine/UDP-N-acetyl-alpha-D-glucosaminouronate 4-epimerase: vipB (T19A02B_2372).
3. From the substrate of step 1: UDP-N-acetyl-alpha-D-glucosamine <=> UDP-N-acetyl-D-galactosamine (R00418, EC 5.1.3.7). Catalysed by UDP-N-acetylglucosamine/UDP-N-acetyl-alpha-D-glucosaminouronate 4-epimerase: vipB.
4. UDP-N-acetyl-D-galactosamine => UDP-N-acetyl-D-galactosaminuronic acid. Reaction R06894.

Further reactions:
- UDP-N-acetyl-alpha-D-glucosamine => UDP-2-acetamido-2,6-dideoxy-beta-L-arabino-hexos-4-ulose. UDP-N-acetyl-alpha-D-glucosamine <=> UDP-2-acetamido-2,6-dideoxy-beta-L-arabino-hexos-4-ulose + H2O (R09697, EC 4.2.1.115). Catalysed by UDP-N-acetylglucosamine 4,6-dehydratase: capD (T19A02B_2360).
- D-Fructose 6-phosphate => D-Glucosamine 6-phosphate. L-Glutamine + D-Fructose 6-phosphate <=> L-Glutamate + D-Glucosamine 6-phosphate (R00768, EC 2.6.1.16). Catalysed by glutamine---fructose-6-phosphate transaminase (isomerizing): glmS (T19A02B_3185).
- UDP-N-acetyl-alpha-D-glucosamine => UDP-N-acetyl-3-(1-carboxyvinyl)-D-glucosamine. Phosphoenolpyruvate + UDP-N-acetyl-alpha-D-glucosamine <=> UDP-N-acetyl-3-(1-carboxyvinyl)-D-glucosamine + Orthophosphate (R00660, EC 2.5.1.7). Catalysed by UDP-N-acetylglucosamine 1-carboxyvinyltransferase: murA (T19A02B_3919).
- dTDP-glucose => dTDP-4-oxo-6-deoxy-D-glucose. dTDP-glucose <=> dTDP-4-oxo-6-deoxy-D-glucose + H2O (R06513, EC 4.2.1.46). Catalysed by dTDP-glucose 4,6-dehydratase: rfbB (T19A02B_2350).
- UDP-N-acetyl-2-amino-2-deoxy-D-glucuronate => UDP-2-acetamido-2-deoxy-alpha-D-ribo-hex-3-uluronate. UDP-N-acetyl-2-amino-2-deoxy-D-glucuronate + NAD+ <=> UDP-2-acetamido-2-deoxy-alpha-D-ribo-hex-3-uluronate + NADH + H+ (R10140, EC 1.1.1.335). Catalysed by UDP-N-acetyl-2-amino-2-deoxyglucuronate dehydrogenase: wbpB (T19A02B_2375).
- UDP-2,3-diacetamido-2,3-dideoxy-alpha-D-glucuronate <=> UDP-2,3-diacetamido-2,3-dideoxy-alpha-D-mannuronate (R09600, EC 5.1.3.23). Catalysed by UDP-GlcNAc3NAcA epimerase: wbpI (T19A02B_0361).
- D-Mannose 1-phosphate => GDP-mannose. GTP + D-Mannose 1-phosphate <=> Diphosphate + GDP-mannose (R00885, EC 2.7.7.13). Catalysed by mannose-1-phosphate guanylyltransferase: T19A02B_2069.
- alpha-D-Glucose 6-phosphate => D-Glucose 1-phosphate. D-Glucose 1-phosphate <=> alpha-D-Glucose 6-phosphate (R00959, EC 5.4.2.2). Catalysed by phosphoglucomutase: pgcA (T19A02B_1071).
- UDP-glucose => UDP-glucuronate. UDP-glucose + H2O + 2 NAD+ <=> UDP-glucuronate + 2 NADH + 2 H+ (R00286, EC 1.1.1.22). Catalysed by UDPglucose 6-dehydrogenase: udg (T19A02B_2373).
- UDP-glucose <=> UDP-alpha-D-galactose (R00291, EC 5.1.3.2). Catalysed by UDP-glucose 4-epimerase: galE (T19A02B_1497).
- D-Glucose 1-phosphate => ADP-glucose. ATP + D-Glucose 1-phosphate <=> Diphosphate + ADP-glucose (R00948, EC 2.7.7.27). Catalysed by glucose-1-phosphate adenylyltransferase: glgC (T19A02B_1959).
- alpha-D-Glucose 6-phosphate <=> D-Fructose 6-phosphate (R13199, EC 5.3.1.9). Catalysed by glucose-6-phosphate isomerase: pgi (T19A02B_2803).

This pathway is Biosynthesis of nucleotide sugars - Tenacibaculum vairaonense.
KEGG pathway tvai01250
Class: Pathway map

Modules complete in this genome:
- CMP-KDO biosynthesis, ribulose-5P => CMP-KDO (M00063)
- dTDP-L-Rha biosynthesis, Glc-1P => dTDP-L-Rha (M00793)
- GDP-Man biosynthesis, Fru-6P => GDP-Man (M01000)
